Fructose and mannose metabolism in Mycoplasmoides pneumoniae
Subsystem of 2104.332 (emmamglass/ProbioticsAndWomensHealth), a genome-scale metabolic model of Mycoplasmoides pneumoniae. It holds 7 reactions and 10 genes.
The model file names no subsystems; reactions are grouped by the subsystem or pathway that their identifiers have in BiGG, VMH, KEGG or MetaCyc, so a group may be only a fragment of its pathway.
The model names genes by KEGG entries, such as mhs:MOS_199. These are probably homologs, not this organism's own genes.

1. Protein-N(pai)-phosphohistidine:sugar N(pai)-phosphotransferase (rxn06224_c), EC 2.7.1.69
   D-Mannitol + Protein N-pros-phosphohistidine ⇌ Protein histidine + 1-O-phosphonato-D-mannitol  (cytosol)
   Genes: mhs:MOS_199 or mpm:MPNA6510 or mpn:MPN653 or dat:HRM2_08670

2. Protein-N(pai)-phosphohistidine:sugar N(pai)-phosphotransferase (rxn06348_c), EC 2.7.1.69
   D-Fructose + Protein N-pros-phosphohistidine ⇌ D-fructose-1-phosphate + Protein histidine  (cytosol)
   Genes: mpm:MPNA0780

3. D-Fructose 1-phosphate D-glyceraldehyde-3-phosphate-lyase (rxn38459_c), EC 4.1.2.13
   D-fructose-1-phosphate ⇌ D-Glyceraldehyde + Glycerone-phosphate  (cytosol)
   Genes: mpm:MPNA0250

4. Fructose-1-Phosphate Kinase (rxn30019_c), EC 2.7.1.56
   ATP + D-fructose-1-phosphate ⇌ ADP + H+ + D-fructose-1,6-bisphosphate  (cytosol)
   Genes: mpm:MPNA0790

5. D-Mannitol-1-Phosphate:Nad+ 5-Oxidoreductase (rxn15354_c), EC 1.1.1.140
   D-mannitol-1-phosphate + NAD ⇌ NADH + H+ + 6-O-phosphonato-beta-D-fructofuranose  (cytosol)
   Genes: mpj:MPNE_0760

6. D-Allose-6-Phosphate Aldose-Ketose-Isomerase (rxn08113_c), EC 5.3.1.-
   D-Allose 6-phosphate ⇌ Allulose 6-phosphate  (cytosol)
   Genes: mpn:MPN595

7. D-Mannose 6-phosphate 1,6-phosphomutase (rxn32754_c), EC 5.4.2.8
   D-Mannose1-phosphate ⇌ D-mannose-6-phosphate  (cytosol)
   Genes: mpm:MPNA0660